Transport in an organism or community that the file does not name (part 1 of 2)
Subsystem of SRR9219977.asm1 (Gibbons-Lab/2021_microbiome_course_data), a genome-scale metabolic model of an organism or community that the file does not name. It holds 161 reactions and 132 genes.
The model file names no subsystems; reactions are grouped by the subsystem or pathway that their identifiers have in BiGG, VMH, KEGG or MetaCyc, so a group may be only a fragment of its pathway.

reaction | equation | compartment | EC | gene rule | PMID
2 Phosphoglycolate transport inout via proton symport | 2-Phosphoglycolate [extracellular space] + H+ [extracellular space] <=> 2-Phosphoglycolate [cytosol] + H+ [cytosol] | several | - | - | -
3 methylbutanoic acid transport H symport | 3 methylbutanoic acid [cytosol] + H+ [cytosol] <=> 3 methylbutanoic acid [extracellular space] + H+ [extracellular space] | several | - | - | -
MNXR68734 | 4-Hydroxy-benzyl alcohol [extracellular space] <=> 4-Hydroxy-benzyl alcohol [cytosol] | several | - | - | -
Trans-4-Hydroxy-L-proline transport (transport mechanism unknown - evidence from biolog data) | Trans 4 Hydroxy L proline [extracellular space] <=> Trans 4 Hydroxy L proline [cytosol] | several | - | - | -
Acetoacetate transport (transport mechanism unknown - evidence from biolog data) | Acetoacetate [extracellular space] <=> Acetoacetate [cytosol] | several | - | - | -
N-Acetyl-D-glucosamine transport via PEP:Pyr PTS | N-Acetyl-D-glucosamine [extracellular space] + Phosphoenolpyruvate [cytosol] => N-Acetyl-D-glucosamine 6-phosphate [cytosol] + Pyruvate [cytosol] | several | - | k141_448_125 or k141_448_328 or (k141_448_125 and k141_448_328) | -
Galactose transport via PTS | D-Galactose [extracellular space] + Phosphoenolpyruvate [cytosol] <=> D-Galactose 6-phosphate [cytosol] + Pyruvate [cytosol] | several | - | k141_448_328 | -
L-alanine transport via ABC system | L-Alanine [extracellular space] + ATP [cytosol] + H2O [cytosol] => ADP [cytosol] + L-Alanine [cytosol] + H+ [cytosol] + Phosphate [cytosol] | several | - | k141_114_126 or k141_114_127 or k141_114_349 or k141_138_3 or k141_138_4 or (k141_448_28 and k141_448_29 and k141_448_30 and k141_448_31) | -
Arbutin transport via PEPPyr PTS | Arbutin [extracellular space] + Phosphoenolpyruvate [cytosol] => Arbutin 6-phosphate [cytosol] + Pyruvate [cytosol] | several | - | k141_448_328 or (k141_448_125 and k141_448_328) | -
L-arabinose transport via ABC system | L-Arabinose [extracellular space] + ATP [cytosol] + H2O [cytosol] => ADP [cytosol] + L-Arabinose [cytosol] + H+ [cytosol] + Phosphate [cytosol] | several | 3.6.3.17 | k141_138_8 and k141_255_21 and k141_324_103 | -
L-arabinose transport via proton symport | L-Arabinose [extracellular space] + H+ [extracellular space] => L-Arabinose [cytosol] + H+ [cytosol] | several | - | k141_138_9 or k141_253_225 | -
L-ascorbate transport via PEP:Pyr PTS | L-Ascorbate [extracellular space] + Phosphoenolpyruvate [cytosol] => L-ascorbate-6-phosphate [cytosol] + Pyruvate [cytosol] | several | - | k141_448_328 and k141_448_332 | -
L-aspartate transport via ABC system | L-Aspartate [extracellular space] + ATP [cytosol] + H2O [cytosol] => ADP [cytosol] + L-Aspartate [cytosol] + H+ [cytosol] + Phosphate [cytosol] | several | 3.6.3.21 | k141_114_126 or k141_114_127 or k141_114_349 or k141_138_3 or k141_138_4 or (k141_114_126 and k141_114_127) or (k141_114_128 and k141_272_15) | -
Beta Alanine transport in via proton symport | Beta-Alanine [extracellular space] + H+ [extracellular space] => Beta-Alanine [cytosol] + H+ [cytosol] | several | - | k141_324_89 | -
Biotin ABC transporter | ATP [cytosol] + Biotin [extracellular space] + H2O [cytosol] => ADP [cytosol] + Biotin [cytosol] + H+ [cytosol] + Phosphate [cytosol] | several | - | k141_114_157 and k141_114_550 | -
Calcium efflux  via ABC system | ATP [cytosol] + Calcium [cytosol] + H2O [cytosol] => ADP [cytosol] + Calcium [extracellular space] + H+ [cytosol] + Phosphate [cytosol] | several | 3.6.3.8 | k141_178_3 | -
Cadmium transport out via ABC system | ATP [cytosol] + Cadmium [cytosol] + H2O [cytosol] => ADP [cytosol] + Cadmium [extracellular space] + H+ [cytosol] + Phosphate [cytosol] | several | 3.6.3.3, 3.6.3.46 | k141_255_79 or k141_338_4 | -
Cellobiose transport via ATP transporter | ATP [cytosol] + Cellobiose [extracellular space] + H2O [cytosol] => ADP [cytosol] + Cellobiose [cytosol] + H+ [cytosol] + Phosphate [cytosol] | several | - | (k141_448_192 and k141_448_193) or (k141_448_190 and k141_448_193 and k141_448_194) | -
Choline transport via ABC system | ATP [cytosol] + Choline [extracellular space] + H2O [cytosol] => ADP [cytosol] + Choline [cytosol] + H+ [cytosol] + Phosphate [cytosol] | several | - | k141_253_75 or k141_448_258 | -
COAt | CoA [extracellular space] <=> CoA [cytosol] | several | - | - | -
Cytosine transport in via proton symport | Cytosine [extracellular space] + H+ [extracellular space] => Cytosine [cytosol] + H+ [cytosol] | several | - | - | -
L-cysteine transport via ABC system | ATP [cytosol] + L-Cysteine [extracellular space] + H2O [cytosol] => ADP [cytosol] + L-Cysteine [cytosol] + H+ [cytosol] + Phosphate [cytosol] | several | 3.6.3.21 | k141_114_126 or k141_114_127 or k141_114_349 or k141_138_3 or k141_138_4 or (k141_114_126 and k141_138_4) | -
Cytidine transport in via proton symport | Cytidine [extracellular space] + H+ [extracellular space] => Cytidine [cytosol] + H+ [cytosol] | several | - | - | -
D-alanine transport via proton symport | D-Alanine [extracellular space] + H+ [extracellular space] => D-Alanine [cytosol] + H+ [cytosol] | several | - | k141_277_96 or k141_448_425 | -
Dextrin transport in via proton symport | Dextrin [extracellular space] + H+ [extracellular space] => Dextrin [cytosol] + H+ [cytosol] | several | - | - | -
Dihydroxyacetone transport via facilitated diffusion | Dihydroxyacetone [extracellular space] <=> Dihydroxyacetone [cytosol] | several | - | - | -
Dipeptide transport via ABC system  ala asp | Ala L asp L [extracellular space] + ATP [cytosol] + H2O [cytosol] => ADP [cytosol] + Ala L asp L [cytosol] + H+ [cytosol] + Phosphate [cytosol] | several | - | k141_253_118 and k141_253_92 and k141_448_193 | -
Dipeptide transport via ABC system  gly glu | ATP [cytosol] + Gly glu L [extracellular space] + H2O [cytosol] => ADP [cytosol] + Gly glu L [cytosol] + H+ [cytosol] + Phosphate [cytosol] | several | - | k141_253_118 and k141_253_92 and k141_448_193 | -
Dipeptide transport via ABC system  met ala | ATP [cytosol] + H2O [cytosol] + Met L ala L C8H16N2O3S [extracellular space] => ADP [cytosol] + H+ [cytosol] + Met L ala L C8H16N2O3S [cytosol] + Phosphate [cytosol] | several | - | k141_253_118 and k141_253_92 and k141_448_193 | -
Dipeptide transport via ABC system  gly asp | ATP [cytosol] + Gly asp L [extracellular space] + H2O [cytosol] => ADP [cytosol] + Gly asp L [cytosol] + H+ [cytosol] + Phosphate [cytosol] | several | - | k141_253_118 and k141_253_92 and k141_448_193 | -
Dipeptide transport via ABC system  gly pro L | ATP [cytosol] + Gly pro L C7H12N2O3 [extracellular space] + H2O [cytosol] => ADP [cytosol] + Gly pro L C7H12N2O3 [cytosol] + H+ [cytosol] + Phosphate [cytosol] | several | - | k141_253_118 and k141_253_92 and k141_448_193 | -
Dipeptide transport via ABC system  cgly | ATP [cytosol] + Cys Gly [extracellular space] + H2O [cytosol] => ADP [cytosol] + Cys Gly [cytosol] + H+ [cytosol] + Phosphate [cytosol] | several | - | k141_253_118 and k141_253_92 and k141_448_193 | -
Dipeptide transport via ABC system  ala glu | Ala L glu L [extracellular space] + ATP [cytosol] + H2O [cytosol] => ADP [cytosol] + Ala L glu L [cytosol] + H+ [cytosol] + Phosphate [cytosol] | several | - | k141_253_118 and k141_253_92 and k141_448_193 | -
Dipeptide transport via ABC system  gly asn | ATP [cytosol] + Gly asn L [extracellular space] + H2O [cytosol] => ADP [cytosol] + Gly asn L [cytosol] + H+ [cytosol] + Phosphate [cytosol] | several | - | k141_253_118 and k141_253_92 and k141_448_193 | -
5-Deoxy-D-ribose transport by diffusion | 5'-deoxyribose [cytosol] => 5'-deoxyribose [extracellular space] | several | - | - | -
D-serine transport via proton symport | H+ [extracellular space] + D-Serine [extracellular space] => H+ [cytosol] + D-Serine [cytosol] | several | - | k141_277_96 or k141_448_425 | -
1-deoxy-d-xyluose transport | 1-deoxy-D-xylulose [extracellular space] <=> 1-deoxy-D-xylulose [periplasm] | several | - | - | -
Iron (II) transport via ABC system | ATP [cytosol] + Fe2+ [extracellular space] + H2O [cytosol] => ADP [cytosol] + Fe2+ [cytosol] + H+ [cytosol] + Phosphate [cytosol] | several | - | k141_114_170 or k141_114_231 or k141_114_496 | -
Iron (III) transport via ABC system | ATP [cytosol] + Iron (Fe3+) [extracellular space] + H2O [cytosol] => ADP [cytosol] + Iron (Fe3+) [cytosol] + H+ [cytosol] + Phosphate [cytosol] | several | 3.6.3.30 | k141_114_325 or k141_253_75 or k141_324_19 or k141_448_280 or k141_448_305 | -
Ferric iron uptake, plasma membrane | Iron (Fe3+) [extracellular space] <=> Iron (Fe3+) [cytosol] | several | - | k141_448_415 | -
Iron  III  dicitrate transport via ABC system | ATP [cytosol] + 2 Citrate [extracellular space] + Iron (Fe3+) [extracellular space] + H2O [cytosol] => ADP [cytosol] + 2 Citrate [cytosol] + Iron (Fe3+) [cytosol] + H+ [cytosol] + Phosphate [cytosol] | several | - | k141_114_231 | -
D-fructose transport via PEP:Pyr PTS | D-Fructose [extracellular space] + Phosphoenolpyruvate [cytosol] => D-Fructose 1-phosphate [cytosol] + Pyruvate [cytosol] | several | - | k141_448_328 or k141_448_332 or k141_61_1 or k141_61_2 or (k141_448_328 and k141_448_334) or (k141_448_328 and k141_61_1) or (k141_448_328 and k141_61_2) or (k141_61_1 and k141_61_2) or (k141_448_328 and k141_61_1 and k141_61_2) | -
Galactitol transport via PEP:Pyr PTS | Galactitol [extracellular space] + Phosphoenolpyruvate [cytosol] => Galactitol 1-phosphate [cytosol] + Pyruvate [cytosol] | several | - | k141_448_328 | -
D-galactose transport via ABC system | ATP [cytosol] + D-Galactose [extracellular space] + H2O [cytosol] => ADP [cytosol] + D-Galactose [cytosol] + H+ [cytosol] + Phosphate [cytosol] | several | 3.6.3.17 | k141_114_138 or (k141_351_28 and k141_351_29) | -
D galactose transport in via proton symport | D-Galactose [extracellular space] + H+ [extracellular space] => D-Galactose [cytosol] + H+ [cytosol] | several | - | k141_175_35 | -
D-glucosamine transport via PEP:Pyr PTS | D-Glucosamine [extracellular space] + Phosphoenolpyruvate [cytosol] => D-Glucosamine 6-phosphate [cytosol] + Pyruvate [cytosol] | several | - | k141_448_125 or k141_448_328 | -
D gluconate transport via proton symport | D Gluconate [extracellular space] + H+ [extracellular space] => D Gluconate [cytosol] + H+ [cytosol] | several | - | k141_448_296 | -
D-gluconate transport via proton symport, reversible | D-Gluconate [extracellular space] + H+ [extracellular space] => D-Gluconate [cytosol] + H+ [cytosol] | several | - | k141_448_296 | -
D-glucose transport via ABC system | ATP [cytosol] + D-Glucose [extracellular space] + H2O [cytosol] => ADP [cytosol] + D-Glucose [cytosol] + H+ [cytosol] + Phosphate [cytosol] | several | 3.6.3.17 | (k141_138_8 and k141_255_21) or (k141_351_28 and k141_351_29) or (k141_272_23 and k141_448_385 and k141_495_35) or (k141_114_4 and k141_138_8 and k141_175_20 and k141_272_23) | -
D-glucose transport via PEP:Pyr PTS | D-Glucose [extracellular space] + Phosphoenolpyruvate [cytosol] => D-Glucose 6-phosphate [cytosol] + Pyruvate [cytosol] | several | - | k141_448_125 or k141_448_328 or (k141_448_125 and k141_448_328) or (k141_448_328 and k141_61_1) or (k141_448_328 and k141_61_2) | -
L-glutamine transport via ABC system | ATP [cytosol] + L-Glutamine [extracellular space] + H2O [cytosol] => ADP [cytosol] + L-Glutamine [cytosol] + H+ [cytosol] + Phosphate [cytosol] | several | 3.6.3.21 | k141_114_126 or k141_114_127 or k141_114_349 or k141_114_46 or k141_138_3 or k141_138_4 or (k141_114_126 and k141_114_127) or (k141_114_129 and k141_114_46) or (k141_114_32 and k141_138_6 and k141_448_6) or (k141_114_127 and k141_114_31 and k141_114_32 and k141_114_34) or (k141_114_128 and k141_114_129 and k141_114_32 and k141_272_15) | -
Glucan transport via ATP transporter | ATP [cytosol] + Beta-1,3/1,4-glucan (Barley, n=6, Glc beta1->3,4 Glc) [extracellular space] + H2O [cytosol] => ADP [cytosol] + Beta-1,3/1,4-glucan (Barley, n=6, Glc beta1->3,4 Glc) [cytosol] + H+ [cytosol] + Phosphate [cytosol] | several | - | k141_114_260 and k141_448_193 and k141_448_194 | -
Glucan transport via ATP transporter | ATP [cytosol] + Beta-1,3/1,4-glucan (Barley, n=4, Glc beta1->3,4 Glc) [extracellular space] + H2O [cytosol] => ADP [cytosol] + Beta-1,3/1,4-glucan (Barley, n=4, Glc beta1->3,4 Glc) [cytosol] + H+ [cytosol] + Phosphate [cytosol] | several | - | k141_114_260 and k141_448_193 and k141_448_194 | -
L-glutamate transport via ABC system | ATP [cytosol] + L-Glutamate [extracellular space] + H2O [cytosol] => ADP [cytosol] + L-Glutamate [cytosol] + H+ [cytosol] + Phosphate [cytosol] | several | 3.6.3.21 | k141_114_126 or k141_114_127 or k141_114_349 or k141_138_3 or k141_138_4 or (k141_114_126 and k141_114_127) or (k141_114_128 and k141_272_15) | -
Glycine betaine transport via ABC system | ATP [cytosol] + Glycine betaine [extracellular space] + H2O [cytosol] => ADP [cytosol] + Glycine betaine [cytosol] + H+ [cytosol] + Phosphate [cytosol] | several | - | k141_114_544 or k141_253_75 or k141_448_258 or (k141_114_544 and k141_253_24) or (k141_253_23 and k141_253_24) | -
Sn-Glycerol 3-phosphate transport via ABC system | ATP [cytosol] + Glycerol 3-phosphate [extracellular space] + H2O [cytosol] => ADP [cytosol] + Glycerol 3-phosphate [cytosol] + H+ [cytosol] + Phosphate [cytosol] | several | 3.6.3.20 | (k141_272_23 and k141_448_384 and k141_448_43) or (k141_351_36 and k141_448_384 and k141_448_387) | -
Glycine transport via ABC system | ATP [cytosol] + Glycine [periplasm] + H2O [cytosol] => ADP [cytosol] + Glycine [cytosol] + H+ [cytosol] + Phosphate [cytosol] | several | - | (k141_114_128 and k141_114_32 and k141_448_7) or (k141_448_28 and k141_448_29 and k141_448_30 and k141_448_31) | -
Glutathione transport | ATP [cytosol] + Reduced glutathione [extracellular space] + H2O [cytosol] => ADP [cytosol] + Reduced glutathione [cytosol] + H+ [cytosol] + Phosphate [cytosol] | several | - | k141_253_118 or (k141_114_126 and k141_114_127) or (k141_114_126 and k141_138_4) or (k141_253_118 and k141_253_90) or (k141_253_118 and k141_253_89 and k141_253_90) | -
H2s transport (diffusion) | Hydrogen sulfide [cytosol] <=> Hydrogen sulfide [extracellular space] | several | - | none (spontaneous) | -
L-histidine transport via ABC system | ATP [cytosol] + H2O [cytosol] + L-Histidine [extracellular space] => ADP [cytosol] + H+ [cytosol] + L-Histidine [cytosol] + Phosphate [cytosol] | several | 3.6.3.21 | k141_114_126 or k141_114_127 or k141_114_131 or k141_114_349 or k141_138_3 or k141_138_4 or k141_448_6 | -
L histidine reversible transport via proton symport | H+ [extracellular space] + L-Histidine [extracellular space] => H+ [cytosol] + L-Histidine [cytosol] | several | - | k141_324_89 | -
Hydroxymethl pyrimidine phosphate ABC transport | 4-Amino-5-hydroxymethyl-2-methylpyrimidine [extracellular space] + ATP [cytosol] + H2O [cytosol] => 4-Amino-5-hydroxymethyl-2-methylpyrimidine [cytosol] + ADP [cytosol] + H+ [cytosol] + Phosphate [cytosol] | several | - | k141_114_537 and k141_114_538 | -
Hydroquinone transport inout via proton symport | H+ [extracellular space] + Hydroquinone [extracellular space] <=> H+ [cytosol] + Hydroquinone [cytosol] | several | - | - | -
L-isoleucine transport via ABC system | ATP [cytosol] + H2O [cytosol] + L-Isoleucine [extracellular space] => ADP [cytosol] + H+ [cytosol] + L-Isoleucine [cytosol] + Phosphate [cytosol] | several | - | k141_114_126 or k141_114_127 or k141_114_349 or k141_138_3 or k141_138_4 or (k141_448_28 and k141_448_29 and k141_448_30 and k141_448_31) | -
L isoleucine reversible transport via proton symport | H+ [extracellular space] + L-Isoleucine [extracellular space] => H+ [cytosol] + L-Isoleucine [cytosol] | several | - | k141_114_195 or (k141_114_195 and k141_114_196) | -
Myo-Inositol transport (transport mechanism unknown - evidence from biolog data) | Myo-Inositol [extracellular space] <=> Myo-Inositol [cytosol] | several | - | - | -
Inositol transport in via ABC transport | ATP [cytosol] + H2O [cytosol] + Myo-Inositol [extracellular space] => ADP [cytosol] + H+ [cytosol] + Myo-Inositol [cytosol] + Phosphate [cytosol] | several | - | k141_175_19 and k141_272_23 and k141_351_29 | -
Inositol transport in via proton symport | H+ [extracellular space] + Myo-Inositol [extracellular space] => H+ [cytosol] + Myo-Inositol [cytosol] | several | - | k141_253_99 | -
Lactose transport via ABC system (import) | ATP [cytosol] + H2O [cytosol] + Lactose [extracellular space] => ADP [cytosol] + H+ [cytosol] + Lactose [cytosol] + Phosphate [cytosol] | several | - | (k141_138_8 and k141_255_21) or (k141_255_21 and k141_255_22) or (k141_28_1 and k141_448_190 and k141_448_194) | -
Cysteate transport via ABC system | L-Cysteate [extracellular space] + ATP [cytosol] + H2O [cytosol] => L-Cysteate [cytosol] + ADP [cytosol] + H+ [cytosol] + Phosphate [cytosol] | several | - | k141_448_70 | -
L-leucine transport via ABC system | ATP [cytosol] + H2O [cytosol] + L-Leucine [extracellular space] => ADP [cytosol] + H+ [cytosol] + L-Leucine [cytosol] + Phosphate [cytosol] | several | - | k141_114_126 or k141_114_127 or k141_114_349 or k141_138_3 or k141_138_4 or (k141_448_28 and k141_448_29 and k141_448_30 and k141_448_31) | -
L leucine reversible transport via proton symport | H+ [extracellular space] + L-Leucine [extracellular space] => H+ [cytosol] + L-Leucine [cytosol] | several | - | k141_114_195 or k141_114_22 or (k141_114_195 and k141_114_196) | -
Lipoate transport via proton symport | H+ [extracellular space] + Lipoate [extracellular space] => H+ [cytosol] + Lipoate [cytosol] | several | - | k141_255_50 | -
Laminoribiose transport via ABC-transporter | ATP [cytosol] + H2O [cytosol] + Laminaribiose [extracellular space] => ADP [cytosol] + H+ [cytosol] + Laminaribiose [cytosol] + Phosphate [cytosol] | several | - | (k141_351_28 and k141_351_29) or (k141_448_190 and k141_448_193 and k141_448_194) | -
MALTHPabc | ATP [cytosol] + H2O [cytosol] + Maltoheptaose [extracellular space] => ADP [cytosol] + H+ [cytosol] + Maltoheptaose [cytosol] + Phosphate [cytosol] | several | - | k141_272_23 and k141_448_385 and k141_495_35 | -
Maltohexaose transport via ABC system | ATP [cytosol] + H2O [cytosol] + Maltohexaose [extracellular space] => ADP [cytosol] + H+ [cytosol] + Maltohexaose [cytosol] + Phosphate [cytosol] | several | - | k141_272_23 and k141_351_28 and k141_351_29 | -
Maltotriose transport via ABC system | ATP [cytosol] + H2O [cytosol] + Maltotriose [extracellular space] => ADP [cytosol] + H+ [cytosol] + Maltotriose [cytosol] + Phosphate [cytosol] | several | 3.6.3 | k141_351_28 or (k141_351_28 and k141_351_29) or (k141_272_23 and k141_351_28 and k141_351_29) | -
Maltose transport via ABC system | ATP [cytosol] + H2O [cytosol] + Maltose [extracellular space] => ADP [cytosol] + H+ [cytosol] + Maltose [cytosol] + Phosphate [cytosol] | several | 3.6.3.19 | k141_272_23 or k141_351_28 or (k141_138_8 and k141_255_21) or (k141_277_87 and k141_318_7) or (k141_351_28 and k141_351_29) or (k141_272_23 and k141_448_385 and k141_495_35) or (k141_114_4 and k141_138_8 and k141_175_20 and k141_272_23) | -
Maltose transport via PEP:Pyr PTS | Maltose [extracellular space] + Phosphoenolpyruvate [cytosol] => Maltose 6'-phosphate [cytosol] + Pyruvate [cytosol] | several | - | k141_448_125 or k141_448_328 or (k141_448_125 and k141_448_328) | -
D-Malate transport (transport mechanism unknown - evidence from biolog data) | D-Malate [extracellular space] <=> D-Malate [cytosol] | several | - | - | -
Mannobiose transport via ABC transporter | ATP [cytosol] + H2O [cytosol] + Mannobiose (beta-1,4) [extracellular space] => ADP [cytosol] + H+ [cytosol] + Mannobiose (beta-1,4) [cytosol] + Phosphate [cytosol] | several | - | (k141_448_192 and k141_448_193) or (k141_253_92 and k141_448_192 and k141_448_193) | -